Heavy Metal Tolerance in an organism or community that the file does not name
Subsystem of Cola (uditakankananonononono/mega27-02-virtual-cell), a genome-scale metabolic model of an organism or community that the file does not name. It holds 4 reactions and 2 genes.
The model file names no subsystems; reactions are grouped by the subsystem or pathway that their identifiers have in BiGG, VMH, KEGG or MetaCyc, so a group may be only a fragment of its pathway.

1. Cadmium  Cd2  transport out via proton antiport  cytosolexternal (CD2t5)
   Cadmium [cytosol] + H+ [periplasm] => Cadmium [extracellular space] + H+ [cytosol]
   Genes: Echvi_3620 and Echvi_4477

2. Cadmium  Cd2  transport out via proton antiport  periplasmexternal (CD2t6)
   Cadmium [periplasm] + H+ [periplasm] => Cadmium [extracellular space] + H+ [cytosol]
   Genes: Echvi_3620 and Echvi_4477

3. Zinc  Zn2  transport out via proton antiport  cytosolexternal (ZN2t5)
   H+ [periplasm] + Zinc [cytosol] => H+ [cytosol] + Zinc [extracellular space]
   Genes: Echvi_3620 and Echvi_4477

4. Zinc  Zn2  transport out via proton antiport  periplasmexternal (ZN2t6)
   H+ [periplasm] + Zinc [periplasm] => H+ [cytosol] + Zinc [extracellular space]
   Genes: Echvi_3620 and Echvi_4477

Genes: Echvi_3620, Echvi_4477